One carbon pool by folate - Acinetobacter baumannii ATCC 17978
KEGG pathway acb00670
Organism: Acinetobacter baumannii ATCC 17978 (Prokaryotes > Bacteria > other Gammaproteobacteria > Acinetobacter)
The steps and any description are KEGG's general ones. This genome's genes are matched to them by orthology.
Class: Metabolism > Metabolism of cofactors and vitamins

## Betaine biosynthesis, choline => betaine (module M00555, complete in this genome)
1) Choline => Betaine aldehyde. Choline + Acceptor <=> Betaine aldehyde + Reduced acceptor (R01025, EC 1.1.99.1). Catalysed by choline dehydrogenase: A1S_0924.
2) Betaine aldehyde => Betaine. Betaine aldehyde + NAD+ + H2O <=> Betaine + NADH + 2 H+ (R02565, EC 1.2.1.8). Catalysed by betaine-aldehyde dehydrogenase: A1S_0927, A1S_1089. Alternatively: Betaine aldehyde + NADP+ + H2O <=> Betaine + NADPH + 2 H+ (R02566, EC 1.2.1.8). Catalysed by betaine-aldehyde dehydrogenase: A1S_0927, A1S_1089.

## C1-unit interconversion, prokaryotes (module M00140, partly present)
1) Tetrahydrofolate <=> 5,10-Methylenetetrahydrofolate. 5,10-Methylenetetrahydrofolate + Glycine + H2O <=> Tetrahydrofolate + L-Serine (R00945, EC 2.1.2.1). Catalysed by glycine hydroxymethyltransferase: A1S_2307.
2) 5,10-Methylenetetrahydrofolate <=> 5,10-Methenyltetrahydrofolate. 5,10-Methylenetetrahydrofolate + NADP+ <=> 5,10-Methenyltetrahydrofolate + NADPH (R01220, EC 1.5.1.5). Catalysed by methylenetetrahydrofolate dehydrogenase (NADP+) / methenyltetrahydrofolate cyclohydrolase: A1S_2674.
3) 5,10-Methenyltetrahydrofolate <=> 10-Formyltetrahydrofolate. 5,10-Methenyltetrahydrofolate + H2O <=> 10-Formyltetrahydrofolate + H+ (R01655, EC 3.5.4.9). Catalysed by methylenetetrahydrofolate dehydrogenase (NADP+) / methenyltetrahydrofolate cyclohydrolase: A1S_2674.
4) 10-Formyltetrahydrofolate <=> Tetrahydrofolate. Reaction R00943. No gene is listed for this step.

## Methionine degradation (module M00035, partly present)
1) L-Methionine => S-Adenosyl-L-methionine. Orthophosphate + Diphosphate + S-Adenosyl-L-methionine <=> ATP + L-Methionine + H2O (R00177, EC 2.5.1.6). Catalysed by S-adenosylmethionine synthetase: A1S_1519.
2) S-Adenosyl-L-methionine => S-Adenosyl-L-homocysteine. S-Adenosyl-L-methionine + DNA cytosine <=> S-Adenosyl-L-homocysteine + 5-Methylcytosine in DNA (R04858, EC 2.1.1.37). Catalysed by DNA (cytosine-5)-methyltransferase 1: A1S_1146, A1S_2036.
3) S-Adenosyl-L-homocysteine => L-Homocysteine. S-Adenosyl-L-homocysteine + H2O <=> Adenosine + L-Homocysteine (R00192, EC 3.13.2.1). Catalysed by adenosylhomocysteinase: A1S_2334.
4) L-Serine + L-Homocysteine => L-Cystathionine. Reaction R01290. No gene is listed for this step.

## Further reactions
5-Methyltetrahydrofolate <=> Tetrahydrofolate. 5-Methyltetrahydrofolate + L-Homocysteine <=> Tetrahydrofolate + L-Methionine (R00946, EC 2.1.1.13). Catalysed by 5-methyltetrahydrofolate--homocysteine methyltransferase: A1S_0971.
5,10-Methylenetetrahydrofolate <=> Dihydrofolate. dUMP + 5,10-Methylenetetrahydrofolate <=> Dihydrofolate + dTMP (R02101, EC 2.1.1.45). Catalysed by thymidylate synthase: A1S_0458.
Dihydrofolate <=> Tetrahydrofolate. Tetrahydrofolate + NAD+ <=> Dihydrofolate + NADH + H+ (R00936, EC 1.5.1.3). Catalysed by dihydrofolate reductase: A1S_0457.
Dihydrofolate <=> Tetrahydrofolate. Tetrahydrofolate + NADP+ <=> Dihydrofolate + NADPH + H+ (R00939, EC 1.5.1.3). Catalysed by dihydrofolate reductase: A1S_0457.
5,10-Methylenetetrahydrofolate => 5-Methyltetrahydrofolate. 5-Methyltetrahydrofolate + NAD+ <=> 5,10-Methylenetetrahydrofolate + NADH + H+ (R07168, EC 1.5.1.54). Catalysed by methylenetetrahydrofolate reductase (NADH): A1S_2335, A1S_1777.
Folinic acid => 5,10-Methenyltetrahydrofolate. ATP + Folinic acid + H+ <=> ADP + Orthophosphate + 5,10-Methenyltetrahydrofolate (R02301, EC 6.3.3.2). Catalysed by 5-formyltetrahydrofolate cyclo-ligase: A1S_1034.
5,10-Methenyltetrahydrofolate => Tetrahydrofolate. 5'-Phosphoribosylglycinamide + 5,10-Methenyltetrahydrofolate + H2O <=> 5'-Phosphoribosyl-N-formylglycinamide + Tetrahydrofolate (R04326, EC 2.1.2.2). Catalysed by phosphoribosylglycinamide formyltransferase 1: A1S_2606.
10-Formyltetrahydrofolate => Tetrahydrofolate. 10-Formyltetrahydrofolate + H2O <=> Formate + Tetrahydrofolate (R00944, EC 3.5.1.10). Catalysed by formyltetrahydrofolate deformylase: A1S_0451.
10-Formyltetrahydrofolate <=> Tetrahydrofolate. 10-Formyltetrahydrofolate + 5'-Phosphoribosylglycinamide <=> Tetrahydrofolate + 5'-Phosphoribosyl-N-formylglycinamide (R04325, EC 2.1.2.2). Catalysed by phosphoribosylglycinamide formyltransferase 1: A1S_2606.
10-Formyltetrahydrofolate <=> Tetrahydrofolate. 10-Formyltetrahydrofolate + 1-(5'-Phosphoribosyl)-5-amino-4-imidazolecarboxamide <=> Tetrahydrofolate + 1-(5'-Phosphoribosyl)-5-formamido-4-imidazolecarboxamide (R04560, EC 2.1.2.3). Catalysed by phosphoribosylaminoimidazolecarboxamide formyltransferase / IMP cyclohydrolase: A1S_2187.
Folate => Tetrahydrofolate. Tetrahydrofolate + 2 NAD+ <=> Folate + 2 NADH + 2 H+ (R00937, EC 1.5.1.3). Catalysed by dihydrofolate reductase: A1S_0457.
Folate => Tetrahydrofolate. Tetrahydrofolate + 2 NADP+ <=> Folate + 2 NADPH + 2 H+ (R00940, EC 1.5.1.3). Catalysed by dihydrofolate reductase: A1S_0457.
Folate <=> Dihydrofolate. Dihydrofolate + NAD+ <=> Folate + NADH + H+ (R02235, EC 1.5.1.3). Catalysed by dihydrofolate reductase: A1S_0457.
Folate <=> Dihydrofolate. Dihydrofolate + NADP+ <=> Folate + NADPH + H+ (R02236, EC 1.5.1.3). Catalysed by dihydrofolate reductase: A1S_0457.

## Other genes on the map
A1S_2717: dihydrolipoamide dehydrogenase [K00382; EC 1.8.1.4]
A1S_1702: dihydrolipoamide dehydrogenase [K00382; EC 1.8.1.4]
A1S_2952: putative pyridine nucleotide-disulfide oxidoreductase class I [K00382; EC 1.8.1.4]
A1S_1532: glycine cleavage complex protein H [K02437]

## Compounds on the reference map, across all species
Tetrahydrofolate; 5,10-Methylenetetrahydrofolate; 10-Formyltetrahydrofolate; Dihydrofolate; 5-Methyltetrahydrofolate; 5,10-Methenyltetrahydrofolate; Folate; 5-Formiminotetrahydrofolate; Folinic acid

## Modules complete in this genome
Tetrahydrofolate biosynthesis, GTP => THF (M00126)
Betaine biosynthesis, choline => betaine (M00555)

## Related pathways
Folate biosynthesis
